lane122s000600_bin.2.o (franciscozorrilla/soil_auxo): Phosphate and sulfur
Organism: an organism or community that the file does not name
4 reactions.
The model file names no subsystems; reactions are grouped by the subsystem or pathway that their identifiers have in BiGG, VMH, KEGG or MetaCyc, so a group may be only a fragment of its pathway.

1. FMN dependent monooxygenase  hexanesulfonate (FDMO3_1)
   Flavin mononucleotide reduced C17H21N4O9P + Hexanesulfonate + O2 → FMN C17H19N4O9P + H2O + H+ + Hexanal + Sulfite  (cytosol)

2. Sulfite reductase  NADPH2 (SULR_1), EC 1.8.1.2
   3 H2O + Hydrogen sulfide + 3 NADP+ ⇌ 5 H+ + 3 NADPH + Sulfite  (cytosol)

3. FMN dependent monooxygenase  taurine (FDMO4_1)
   Flavin mononucleotide reduced C17H21N4O9P + O2 + Taurine → Aminoacetaldehyde C2H5NO + FMN C17H19N4O9P + H2O + H+ + Sulfite  (cytosol)

4. FmnRD dependent monooxygenase  methanesulfonate (FDMO_1)
   Flavin mononucleotide reduced C17H21N4O9P + Methanesulfonate + O2 → Formaldehyde + FMN C17H19N4O9P + H2O + H+ + Sulfite  (cytosol)